D-Glutamine and D-glutamate metabolism in Gardnerella vaginalis
Subsystem of 2702.173 (emmamglass/bacterialvaginosis_interactions), a genome-scale metabolic model of Gardnerella vaginalis. It holds 3 reactions and 4 genes.
The model file names no subsystems; reactions are grouped by the subsystem or pathway that their identifiers have in BiGG, VMH, KEGG or MetaCyc, so a group may be only a fragment of its pathway.
Gene identifiers with a prefix, such as gva:HMPREF0424_0440, appear to be sequence matches in KEGG and can belong to other species.

1. Glutamate Racemase (rxn00193_c), EC 5.1.1.3
   L-Glutamate ⇌ D-Glutamate  (cytosol)
   Genes: gva:HMPREF0424_0440

2. UDP-N-acetylmuramoyl-L-alanine:D-glutamate ligase(ADP-forming) (rxn02008_c), EC 6.3.2.9
   UDP-N-acetylmuramoyl-L-alanine + ATP + D-Glutamate → UDP-N-acetylmuramoyl-L-alanyl-D-glutamate + ADP + Phosphate + H+  (cytosol)
   Genes: gva:HMPREF0424_1103 or rbh:B4966_12625

3. UDP-N-acetylmuramate:L-alanine ligase (ADP-forming) (rxn02286_c), EC 6.3.2.8
   ATP + L-Alanine + UDP-MurNAc → ADP + Phosphate + H+ + UDP-N-acetylmuramoyl-L-alanine  (cytosol)
   Genes: gva:HMPREF0424_1100